Cardiolipin Biosynthesis CL(14:0/16:0/16:1(9Z)/16:1(9Z)) (SMP0274109)

Organism: Mus musculus
Category: Metabolite Pathway / Metabolic

Description
Cardiolipin (CL) is an important component of the inner mitochondrial membrane where it constitutes about 20% of the total lipid composition. It is essential for the optimal function of numerous enzymes that are involved in mitochondrial energy metabolism (Wikipedia). Cardiolipin biosynthesis occurs mainly in the mitochondria, but there also exists an alternative synthesis route for CDP-diacylglycerol that takes place in the endoplasmic reticulum. This second route may supplement this pathway. All membrane-localized enzymes are coloured dark green in the image. First, dihydroxyacetone phosphate (or glycerone phosphate) from glycolysis is used by the cytosolic enzyme glycerol-3-phosphate dehydrogenase [NAD(+)] to synthesize sn-glycerol 3-phosphate. Second, the mitochondrial outer membrane enzyme glycerol-3-phosphate acyltransferase esterifies an acyl-group to the sn-1 position of sn-glycerol 3-phosphate to form 1-acyl-sn-glycerol 3-phosphate (lysophosphatidic acid or LPA). Third, the enzyme 1-acyl-sn-glycerol-3-phosphate acyltransferase converts LPA into phosphatidic acid (PA or 1,2-diacyl-sn-glycerol 3-phosphate) by esterifying an acyl-group to the sn-2 position of the glycerol backbone. PA is then transferred to the inner mitochondrial membrane to continue cardiolipin synthesis. Fourth, magnesium-dependent phosphatidate cytidylyltransferase catalyzes the conversion of PA into CDP-diacylglycerol. Fifth, CDP-diacylglycerol--glycerol-3-phosphate 3-phosphatidyltransferase synthesizes phosphatidylglycerophosphate (PGP). Sixth, phosphatidylglycerophosphatase and protein-tyrosine phosphatase dephosphorylates PGP to form phosphatidylglycerol (PG). Last, cardiolipin synthase catalyzes the synthesis of cardiolipin by transferring a phosphatidyl group from a second CDP-diacylglycerol to PG. It requires a divalent metal cation cofactor.

Proteins
Glycerol-3-phosphate dehydrogenase [NAD(+)], cytoplasmic (Gpd1, P13707); Glycerol-3-phosphate dehydrogenase [NAD(+)], cytoplasmic (Gpd1, Q5DTS5); 1-Acyl-sn-glycerol-3-phosphate acyltransferase epsilon (Agpat5, Q9D1E8); 1-acyl-sn-glycerol-3-phosphate acyltransferase epsilon (Agpat5, Q8CGN6); Phosphatidate cytidylyltransferase 2 (Cds2, Q99L43); Phosphatidate cytidylyltransferase 2 (Cds2, Q6NSU1); CDP-diacylglycerol--glycerol-3-phosphate 3-phosphatidyltransferase, mitochondrial (Pgs1, Q8BHF7); CDP-diacylglycerol--glycerol-3-phosphate 3-phosphatidyltransferase, mitochondrial (Pgs1, Q8R4R7); Phosphatidylglycerophosphatase and protein-tyrosine phosphatase 1 (Ptpmt1, Q66GT5); Phosphatidylglycerophosphatase and protein-tyrosine phosphatase 1 (Ptpmt1, Q9D622); Glycerol-3-phosphate acyltransferase; Cardiolipin synthase

Genes in the diagram
Gpam, Crls1

Metabolites
CDP-DG(14:0/16:0); CDP-DG(16:1(9Z)/16:1(9Z)); CL(14:0/16:0/16:1(9Z)/16:1(9Z)); Coenzyme A; Cytidine monophosphate; Cytidine triphosphate; Dihydroxyacetone phosphate; Glycerol 3-phosphate; Hydrogen Ion; LysoPA(14:0/0:0); NAD; NADH; PA(14:0/16:0); PG(16:0/16:0); PGP(14:0/16:0); Phosphate; Pyrophosphate; Tetradecanoyl-CoA ; Water

Reactions among these elements
1. Dihydroxyacetone phosphate + NADH => Glycerol 3-phosphate + NAD; enzyme: Glycerol-3-phosphate dehydrogenase [NAD(+)], cytoplasmic (Gpd1)
2. CDP-DG(14:0/16:0) + Glycerol 3-phosphate => PGP(14:0/16:0) + Cytidine monophosphate; enzyme: CDP-diacylglycerol--glycerol-3-phosphate 3-phosphatidyltransferase, mitochondrial
3. Tetradecanoyl-CoA  + Glycerol 3-phosphate => Coenzyme A + LysoPA(14:0/0:0); enzyme: Glycerol-3-phosphate acyltransferase (Gpam), glycerol-3-phosphate acyltransferase

References
PMID 3027100, PMID 3755721, PMID 3015943, PMID 1721057, PMID 16682971, PMID 16141072